Cardiolipin Biosynthesis CL(10:0/a-15:0/a-15:0/i-21:0) (SMP0179743, PW181435)

Organism: Homo sapiens
Category: Metabolic

Summary:
Cardiolipin (CL) is an important component of the inner mitochondrial membrane where it constitutes about 20% of the total lipid composition. It is essential for the optimal function of numerous enzymes that are involved in mitochondrial energy metabolism (Wikipedia). Cardiolipin biosynthesis occurs mainly in the mitochondria, but there also exists an alternative synthesis route for CDP-diacylglycerol that takes place in the endoplasmic reticulum. This second route may supplement this pathway. All membrane-localized enzymes are coloured dark green in the image. First, dihydroxyacetone phosphate (or glycerone phosphate) from glycolysis is used by the cytosolic enzyme glycerol-3-phosphate dehydrogenase [NAD(+)] to synthesize sn-glycerol 3-phosphate. Second, the mitochondrial outer membrane enzyme glycerol-3-phosphate acyltransferase esterifies an acyl-group to the sn-1 position of sn-glycerol 3-phosphate to form 1-acyl-sn-glycerol 3-phosphate (lysophosphatidic acid or LPA). Third, the enzyme 1-acyl-sn-glycerol-3-phosphate acyltransferase converts LPA into phosphatidic acid (PA or 1,2-diacyl-sn-glycerol 3-phosphate) by esterifying an acyl-group to the sn-2 position of the glycerol backbone. PA is then transferred to the inner mitochondrial membrane to continue cardiolipin synthesis. Fourth, magnesium-dependent phosphatidate cytidylyltransferase catalyzes the conversion of PA into CDP-diacylglycerol. Fifth, CDP-diacylglycerol--glycerol-3-phosphate 3-phosphatidyltransferase synthesizes phosphatidylglycerophosphate (PGP). Sixth, phosphatidylglycerophosphatase and protein-tyrosine phosphatase dephosphorylates PGP to form phosphatidylglycerol (PG). Last, cardiolipin synthase catalyzes the synthesis of cardiolipin by transferring a phosphatidyl group from a second CDP-diacylglycerol to PG. It requires a divalent metal cation cofactor.

Reactions among these elements:
1. Dihydroxyacetone phosphate + NADH => Glycerol 3-phosphate + NAD; catalyst: Glycerol-3-phosphate dehydrogenase [NAD(+)], cytoplasmic (GPD1)
2. Decanoyl-CoA + Glycerol 3-phosphate => Coenzyme A + LysoPA(10:0/0:0); catalyst: Glycerol-3-phosphate acyltransferase (GPAM), glycerol-3-phosphate acyltransferase
3. LysoPA(10:0/0:0) + Anteisopentadecanoyl-CoA => Coenzyme A + PA(10:0/a-15:0); catalyst: 1-Acyl-sn-glycerol-3-phosphate acyltransferase epsilon

Proteins:
Glycerol-3-phosphate dehydrogenase [NAD(+)], cytoplasmic (GPD1, P21695); 1-Acyl-sn-glycerol-3-phosphate acyltransferase epsilon (AGPAT5, Q9NUQ2); Phosphatidate cytidylyltransferase 2 (CDS2, O95674); CDP-diacylglycerol--glycerol-3-phosphate 3-phosphatidyltransferase, mitochondrial (PGS1, Q32NB8); Phosphatidylglycerophosphatase and protein-tyrosine phosphatase 1 (PTPMT1, Q8WUK0); Cardiolipin synthase (CRLS1, Q9UJA2); Glycerol-3-phosphate acyltransferase

Genes in the diagram:
GPAM

Metabolites:
Anteisopentadecanoyl-CoA; CDP-DG(a-15:0/i-21:0); Coenzyme A; Cytidine monophosphate; Cytidine triphosphate; Decanoyl-CoA; Dihydroxyacetone phosphate; Glycerol 3-phosphate; Hydrogen Ion; LysoPA(10:0/0:0); NAD; NADH; PA(10:0/a-15:0); PG(16:0/16:0); Phosphate; Pyrophosphate; Water

References:
PMID 16678169, PMID 21173190, PMID 22409430, PMID 18238778, PMID 16460752, PMID 24549054, PMID 7772607, PMID 14702039, PMID 17974005